# Metabolic pathways - Thauera chlorobenzoica (part 7 of 8)
KEGG pathway tcl01100
Organism: Thauera chlorobenzoica (Prokaryotes > Bacteria > Betaproteobacteria > Thauera)
Projected from a reference pathway through KEGG orthologs, so not all of it need apply to this organism.

Further reactions:
- Dihydrofolate <=> Folate. Dihydrofolate + NAD+ <=> Folate + NADH + H+ (R02235, EC 1.5.1.3). Catalysed by dihydrofolate reductase: Tchl_1845.
- Folate <=> Tetrahydrofolate. Tetrahydrofolate + 2 NAD+ <=> Folate + 2 NADH + 2 H+ (R00937, EC 1.5.1.3). Catalysed by dihydrofolate reductase: Tchl_1845.
- Tetrahydrofolate <=> 10-Formyltetrahydrofolate. 10-Formyltetrahydrofolate + H2O <=> Formate + Tetrahydrofolate (R00944, EC 3.5.1.10). Catalysed by formyltetrahydrofolate deformylase: Tchl_1365.
- Tetrahydrofolate <=> 10-Formyltetrahydrofolate. L-Methionyl-tRNA + 10-Formyltetrahydrofolate <=> Tetrahydrofolate + N-Formylmethionyl-tRNA (R03940, EC 2.1.2.9). Catalysed by methionyl-tRNA formyltransferase: Tchl_0080.
- Tetrahydrofolate <=> 5,10-Methenyltetrahydrofolate. 5'-Phosphoribosylglycinamide + 5,10-Methenyltetrahydrofolate + H2O <=> 5'-Phosphoribosyl-N-formylglycinamide + Tetrahydrofolate (R04326, EC 2.1.2.2). Catalysed by phosphoribosylglycinamide formyltransferase 1: Tchl_1045.
- Folate <=> Tetrahydrofolate. Tetrahydrofolate + 2 NADP+ <=> Folate + 2 NADPH + 2 H+ (R00940, EC 1.5.1.3). Catalysed by dihydrofolate reductase: Tchl_1845.
- Dihydrofolate <=> Folate. Dihydrofolate + NADP+ <=> Folate + NADPH + H+ (R02236, EC 1.5.1.3). Catalysed by dihydrofolate reductase: Tchl_1845.
- L-Methionine <=> Methanethiol. O-Acetyl-L-homoserine + Methanethiol <=> L-Methionine + Acetate (R00651, EC 2.5.1.49). Catalysed by O-acetylhomoserine (thiol)-lyase: Tchl_2221.
- Thiosulfate <=> Sulfite. Thiosulfate + Cyanide ion <=> Sulfite + Thiocyanate (R01931, EC 2.8.1.1). Catalysed by thiosulfate/3-mercaptopyruvate sulfurtransferase: Tchl_2272, Tchl_3256.
- Sulfate <=> Adenylyl sulfate. ADP + Sulfate <=> Orthophosphate + Adenylyl sulfate (R00530, EC 2.7.7.5). Catalysed by sulfate adenylyltransferase (ADP) / ATP adenylyltransferase: Tchl_2289.
- Adenylyl sulfate <=> P1,P4-Bis(5'-adenosyl)tetraphosphate. Adenylyl sulfate + ATP <=> Sulfate + P1,P4-Bis(5'-adenosyl)tetraphosphate (R01618, EC 2.7.7.53). Catalysed by sulfate adenylyltransferase (ADP) / ATP adenylyltransferase: Tchl_2289.
- P1,P4-Bis(5'-adenosyl)tetraphosphate <=> ADP. P1,P4-Bis(5'-adenosyl)tetraphosphate + H2O <=> 2 ADP (R00125, EC 3.6.1.41). Catalysed by bis(5'-nucleosyl)-tetraphosphatase (symmetrical): Tchl_0840.
- AMP <=> Adenosine. ATP + Adenosine <=> ADP + AMP (R00185, EC 2.7.1.20). Catalysed by adenosine kinase: Tchl_0845.
- Adenosine <=> Adenine. Adenosine + Orthophosphate <=> Adenine + alpha-D-Ribose 1-phosphate (R01561, EC 2.4.2.1). Catalysed by purine-nucleoside/S-methyl-5'-thioadenosine phosphorylase / adenosine deaminase: Tchl_3392; purine/pyrimidine-nucleoside phosphorylase: Tchl_2523.
- P1,P4-Bis(5'-adenosyl)tetraphosphate <=> ADP. ADP + ATP <=> Orthophosphate + P1,P4-Bis(5'-adenosyl)tetraphosphate (R00126, EC 2.7.7.53). Catalysed by sulfate adenylyltransferase (ADP) / ATP adenylyltransferase: Tchl_2289.
- ATP <=> 3',5'-Cyclic AMP. ATP <=> 3',5'-Cyclic AMP + Diphosphate (R00089, EC 4.6.1.1). Catalysed by adenylate cyclase: Tchl_0691.
- dATP <=> dADP. dATP + Pyruvate <=> dADP + Phosphoenolpyruvate (R01138, EC 2.7.1.40). Catalysed by pyruvate kinase: Tchl_3347.
- dADP <=> dAMP. ATP + dAMP <=> ADP + dADP (R01547, EC 2.7.4.3). Catalysed by adenylate kinase: Tchl_3150.
- dAMP <=> Deoxyadenosine. dAMP + H2O <=> Deoxyadenosine + Orthophosphate (R02088, EC 3.1.3.5). Catalysed by 5'/3'-nucleotidase: Tchl_2073.
- Cob(I)yrinate a,c diamide <=> Adenosyl cobyrinate a,c diamide. Cob(I)yrinate a,c diamide + ATP <=> Adenosyl cobyrinate a,c diamide + Triphosphate (R05220, EC 2.5.1.17). Catalysed by cob(I)alamin adenosyltransferase: Tchl_3295; cob(I)alamin adenosyltransferase: Tchl_1245.
- IMP <=> Hypoxanthine. IMP + Diphosphate <=> Hypoxanthine + 5-Phospho-alpha-D-ribose 1-diphosphate (R01132, EC 2.4.2.8). Catalysed by hypoxanthine phosphoribosyltransferase: Tchl_1506.
- Dimethylallyl diphosphate <=> tRNA containing 6-isopentenyladenosine. Dimethylallyl diphosphate + tRNA adenine <=> Diphosphate + tRNA containing 6-isopentenyladenosine (R01122, EC 2.5.1.75). Catalysed by tRNA dimethylallyltransferase: Tchl_1042.
- 3-Methyl-2-oxobutanoic acid <=> L-Valine. L-Valine + Pyruvate <=> 3-Methyl-2-oxobutanoic acid + L-Alanine (R01215, EC 2.6.1.66). Catalysed by alanine-synthesizing transaminase: Tchl_2627.
- 3-Methyl-2-oxobutanoic acid <=> [Dihydrolipoyllysine-residue (2-methylpropanoyl)transferase] S-(2-methylpropanoyl)dihydrolipoyllysine. 3-Methyl-2-oxobutanoic acid + Enzyme N6-(lipoyl)lysine <=> [Dihydrolipoyllysine-residue (2-methylpropanoyl)transferase] S-(2-methylpropanoyl)dihydrolipoyllysine + CO2 (R01701, EC 1.2.4.4). Catalysed by 2-oxoisovalerate dehydrogenase E1 component subunit alpha: Tchl_2255; 2-oxoisovalerate dehydrogenase E1 component subunit beta: Tchl_2254; 2-oxoisovalerate dehydrogenase E1 component: Tchl_1479.
- 2-Oxobutanoate <=> 2-(alpha-Hydroxypropyl)thiamine diphosphate. 2-Oxobutanoate + Thiamin diphosphate <=> 2-(alpha-Hydroxypropyl)thiamine diphosphate + CO2 (R10996, EC 1.2.4.4). Catalysed by 2-oxoisovalerate dehydrogenase E1 component subunit alpha: Tchl_2255; 2-oxoisovalerate dehydrogenase E1 component subunit beta: Tchl_2254; 2-oxoisovalerate dehydrogenase E1 component: Tchl_1479.
- 2-(alpha-Hydroxypropyl)thiamine diphosphate <=> Enzyme N6-(S-propyldihydrolipoyl)lysine. 2-(alpha-Hydroxypropyl)thiamine diphosphate + Enzyme N6-(lipoyl)lysine <=> Enzyme N6-(S-propyldihydrolipoyl)lysine + Thiamin diphosphate (R10997, EC 1.2.4.4). Catalysed by 2-oxoisovalerate dehydrogenase E1 component subunit alpha: Tchl_2255; 2-oxoisovalerate dehydrogenase E1 component subunit beta: Tchl_2254; 2-oxoisovalerate dehydrogenase E1 component: Tchl_1479.
- (S)-3-Methyl-2-oxopentanoic acid <=> [Dihydrolipoyllysine-residue (2-methylpropanoyl)transferase] S-(2-methylbutanoyl)dihydrolipoyllysine. (S)-3-Methyl-2-oxopentanoic acid + Enzyme N6-(lipoyl)lysine <=> [Dihydrolipoyllysine-residue (2-methylpropanoyl)transferase] S-(2-methylbutanoyl)dihydrolipoyllysine + CO2 (R04225, EC 1.2.4.4). Catalysed by 2-oxoisovalerate dehydrogenase E1 component subunit alpha: Tchl_2255; 2-oxoisovalerate dehydrogenase E1 component subunit beta: Tchl_2254; 2-oxoisovalerate dehydrogenase E1 component: Tchl_1479.
- (S)-2-Methylbutanoyl-CoA <=> [Dihydrolipoyllysine-residue (2-methylpropanoyl)transferase] S-(2-methylbutanoyl)dihydrolipoyllysine. (S)-2-Methylbutanoyl-CoA + Enzyme N6-(dihydrolipoyl)lysine <=> CoA + [Dihydrolipoyllysine-residue (2-methylpropanoyl)transferase] S-(2-methylbutanoyl)dihydrolipoyllysine (R03174, EC 2.3.1.168). Catalysed by 2-oxoisovalerate dehydrogenase E2 component (dihydrolipoyl transacylase): Tchl_2253.
- D-Fructose 1-phosphate <=> Glycerone phosphate. D-Fructose 1-phosphate <=> Glycerone phosphate + D-Glyceraldehyde (R02568, EC 4.1.2.13). Catalysed by fructose-bisphosphate aldolase, class II: Tchl_3348.
- D-Mannose <=> D-Mannose 6-phosphate. Protein N(pi)-phospho-L-histidine + D-Mannose <=> Protein histidine + D-Mannose 6-phosphate (R02630, EC 2.7.1.191). Catalysed by mannose PTS system EIIA component: Tchl_0350.
- CTP <=> CMP. CTP + H2O <=> CMP + Diphosphate (R00515, EC 3.6.1.-). Catalysed by nucleoside triphosphate pyrophosphatase: Tchl_1269.
- CMP <=> Cytidine. CMP + H2O <=> Cytidine + Orthophosphate (R00511, EC 3.1.3.5). Catalysed by 5'/3'-nucleotidase: Tchl_2073.
- Cytidine <=> Cytosine. Cytidine + Orthophosphate <=> Cytosine + alpha-D-Ribose 1-phosphate (R02296, EC 2.4.2.2). Catalysed by purine/pyrimidine-nucleoside phosphorylase: Tchl_2523.
- dCTP <=> dUTP. dCTP + H2O <=> dUTP + Ammonia (R02325, EC 3.5.4.13). Catalysed by dCTP deaminase: Tchl_1843.
- dUDP <=> dUMP. ATP + dUMP <=> ADP + dUDP (R02098, EC 2.7.4.9). Catalysed by dTMP kinase: Tchl_2344.
- D-Lysine <=> 6-Amino-2-oxohexanoate. D-Lysine + 2-Oxo acid <=> 6-Amino-2-oxohexanoate + D-Amino acid (R02851, EC 2.6.1.21). Catalysed by D-alanine transaminase: Tchl_0151.
- L-Serine <=> Dehydroalanine. L-Serine <=> Dehydroalanine + H2O (R00590, EC 4.3.1.17). Catalysed by L-serine dehydratase: Tchl_2264.
- L-Serine <=> 5,10-Methylenetetrahydromethanopterin. L-Serine + 5,6,7,8-Tetrahydromethanopterin <=> 5,10-Methylenetetrahydromethanopterin + Glycine + H2O (R09099, EC 2.1.2.1). Catalysed by glycine hydroxymethyltransferase: Tchl_3309.
- D-Glycerate <=> 2-Hydroxy-3-oxopropanoate. D-Glycerate + NAD+ <=> 2-Hydroxy-3-oxopropanoate + NADH + H+ (R01745, EC 1.1.1.60). Catalysed by 2-hydroxy-3-oxopropionate reductase: Tchl_1793, Tchl_1794.
- D-Glycerate <=> 2-Hydroxy-3-oxopropanoate. D-Glycerate + NADP+ <=> 2-Hydroxy-3-oxopropanoate + NADPH + H+ (R01747, EC 1.1.1.60). Catalysed by 2-hydroxy-3-oxopropionate reductase: Tchl_1793, Tchl_1794.
- N-Acetyl-D-glucosamine <=> N-Acetyl-alpha-D-glucosamine 1-phosphate. N-Acetyl-D-glucosamine + ATP <=> N-Acetyl-alpha-D-glucosamine 1-phosphate + ADP (R08968, EC 2.7.1.162, 2.7.1.-). Catalysed by N-acetylmuramate 1-kinase: Tchl_2025.
- Chitobiose <=> N-Acetyl-D-glucosamine. Chitobiose + H2O <=> 2 N-Acetyl-D-glucosamine (R00022, EC 3.2.1.52). Catalysed by beta-N-acetylhexosaminidase: Tchl_2409.
- Uroporphyrinogen I <=> Coproporphyrinogen I. Uroporphyrinogen I <=> Coproporphyrinogen I + 4 CO2 (R04972, EC 4.1.1.37). Catalysed by uroporphyrinogen decarboxylase: Tchl_3447.
- Heme <=> Heme O. Heme + H2O + trans,trans-Farnesyl diphosphate <=> Heme O + Diphosphate (R07411, EC 2.5.1.141). Catalysed by heme o synthase: Tchl_0675.
- Heme O <=> Heme A. Heme O + H2O + 2 Acceptor <=> Heme A + 2 Reduced acceptor (R07412, EC 1.17.99.9). Catalysed by heme a synthase: Tchl_0674.
- Hydroxyproline <=> L-1-Pyrroline-3-hydroxy-5-carboxylate. Hydroxyproline + NAD+ <=> L-1-Pyrroline-3-hydroxy-5-carboxylate + NADH + H+ (R03291, EC 1.5.1.2). Catalysed by pyrroline-5-carboxylate reductase: Tchl_0495.
- Hydroxyproline <=> L-1-Pyrroline-3-hydroxy-5-carboxylate. Hydroxyproline + NADP+ <=> L-1-Pyrroline-3-hydroxy-5-carboxylate + NADPH + H+ (R03293, EC 1.5.1.2). Catalysed by pyrroline-5-carboxylate reductase: Tchl_0495.
- alpha-D-Ribose 1-phosphate <=> D-Ribose 5-phosphate (R01057, EC 5.4.2.2). Catalysed by phosphomannomutase / phosphoglucomutase: Tchl_3291.
- UMP <=> UTP. UTP + H2O <=> UMP + Diphosphate (R00662, EC 3.6.1.-). Catalysed by nucleoside triphosphate pyrophosphatase: Tchl_1269; UTP pyrophosphatase: Tchl_0025.
- UMP <=> Uridine. UMP + H2O <=> Uridine + Orthophosphate (R00963, EC 3.1.3.5). Catalysed by 5'/3'-nucleotidase: Tchl_2073.
- UMP <=> Uracil. UMP + Diphosphate <=> Uracil + 5-Phospho-alpha-D-ribose 1-diphosphate (R00966, EC 2.4.2.9). Catalysed by pyrimidine operon attenuation protein / uracil phosphoribosyltransferase: Tchl_0499, Tchl_1004.
- Thiamin diphosphate <=> Thiamin monophosphate. Thiamin diphosphate + H2O <=> Thiamin monophosphate + Orthophosphate (R00615, EC 3.6.1.-). Catalysed by ribosome biogenesis GTPase / thiamine phosphate phosphatase: Tchl_2279.
- Thiamin diphosphate <=> Thiamin triphosphate. Thiamin diphosphate + ADP <=> Thiamin triphosphate + AMP (R11319, EC 2.7.4.3). Catalysed by adenylate kinase: Tchl_3150.
- Inositol 1-phosphate <=> myo-Inositol. Inositol 1-phosphate + H2O <=> myo-Inositol + Orthophosphate (R01185, EC 3.1.3.25). Catalysed by myo-inositol-1(or 4)-monophosphatase: Tchl_2798, Tchl_3337.
- Menaquinone <=> Menaquinol. Menaquinone + H+ + NADH <=> Menaquinol + NAD+ (R02964, EC 1.6.5.2). Catalysed by NAD(P)H dehydrogenase (quinone): Tchl_1953.
- 4-Hydroxybenzoate <=> 4-Hydroxybenzaldehyde. 4-Hydroxybenzaldehyde + NAD+ + H2O <=> 4-Hydroxybenzoate + NADH + H+ (R01293, EC 1.2.1.28). Catalysed by benzaldehyde dehydrogenase (NAD): Tchl_1563, Tchl_1595.
- 4-Hydroxybenzaldehyde <=> 4-Cresol. 4-Cresol + 4 Oxidized azurin + H2O <=> 4-Hydroxybenzaldehyde + 4 Reduced azurin + 4 H+ (R02675, EC 1.17.9.1). Catalysed by 4-cresol dehydrogenase (hydroxylating) flavoprotein subunit: Tchl_1580, Tchl_1596.
- 3,4-Dihydroxybenzoate <=> 4-Carboxy-2-hydroxymuconate semialdehyde. 3,4-Dihydroxybenzoate + Oxygen <=> 4-Carboxy-2-hydroxymuconate semialdehyde (R01632, EC 1.13.11.8). Catalysed by protocatechuate 4,5-dioxygenase, alpha chain: Tchl_1061; protocatechuate 4,5-dioxygenase, beta chain: Tchl_1062.
- 4-Hydroxybenzoate <=> 3,4-Dihydroxybenzoate. 4-Hydroxybenzoate + Oxygen + NADPH + H+ <=> 3,4-Dihydroxybenzoate + NADP+ + H2O (R01298, EC 1.14.13.2). Catalysed by p-hydroxybenzoate 3-monooxygenase: Tchl_3013.
- 2-Polyprenyl-6-methoxyphenol <=> 2-Polyprenyl-6-methoxy-1,4-benzoquinone. 2-Polyprenyl-6-methoxyphenol + Oxygen <=> 2-Polyprenyl-6-methoxy-1,4-benzoquinone + H2O (R08773, EC 1.14.13.-). Catalysed by 2-octaprenyl-6-methoxyphenol hydroxylase: Tchl_2028.
- 2-Polyprenyl-6-methoxy-1,4-benzoquinone <=> 2-Polyprenyl-3-methyl-6-methoxy-1,4-benzoquinone. 2-Polyprenyl-6-methoxy-1,4-benzoquinone + S-Adenosyl-L-methionine <=> 2-Polyprenyl-3-methyl-6-methoxy-1,4-benzoquinone + S-Adenosyl-L-homocysteine (R08774). Catalysed by demethylmenaquinone methyltransferase / 2-methoxy-6-polyprenyl-1,4-benzoquinol methylase: Tchl_0129.
- 2-Polyprenyl-3-methyl-6-methoxy-1,4-benzoquinone <=> 2-Polyprenyl-3-methyl-5-hydroxy-6-methoxy-1,4-benzoquinone. 2-Polyprenyl-3-methyl-6-methoxy-1,4-benzoquinone + Reduced acceptor + Oxygen <=> 2-Polyprenyl-3-methyl-5-hydroxy-6-methoxy-1,4-benzoquinone + Acceptor + H2O (R08775, EC 1.14.13.-). Catalysed by 3-demethoxyubiquinol 3-hydroxylase: Tchl_3265.
- meso-2,6-Diaminoheptanedioate <=> UDP-N-acetylmuramoyl-L-alanyl-gamma-D-glutamyl-meso-2,6-diaminopimelate. ATP + UDP-N-acetylmuramoyl-L-alanyl-D-glutamate + meso-2,6-Diaminoheptanedioate <=> ADP + Orthophosphate + UDP-N-acetylmuramoyl-L-alanyl-gamma-D-glutamyl-meso-2,6-diaminopimelate (R02788, EC 6.3.2.13). Catalysed by UDP-N-acetylmuramoyl-L-alanyl-D-glutamate--2,6-diaminopimelate ligase: Tchl_0863.
- UDP-N-acetylmuramoyl-L-alanyl-gamma-D-glutamyl-meso-2,6-diaminopimelate <=> UDP-N-acetylmuramoyl-L-alanyl-D-glutamyl-6-carboxy-L-lysyl-D-alanyl-D-alanine. ATP + UDP-N-acetylmuramoyl-L-alanyl-gamma-D-glutamyl-meso-2,6-diaminopimelate + D-Alanyl-D-alanine <=> ADP + Orthophosphate + UDP-N-acetylmuramoyl-L-alanyl-D-glutamyl-6-carboxy-L-lysyl-D-alanyl-D-alanine (R04617, EC 6.3.2.10). Catalysed by UDP-N-acetylmuramoyl-tripeptide--D-alanyl-D-alanine ligase: Tchl_0864.
- UDP-N-acetylmuramoyl-L-alanyl-D-glutamyl-6-carboxy-L-lysyl-D-alanyl-D-alanine <=> Undecaprenyl-diphospho-N-acetylmuramoyl-L-alanyl-D-glutamyl-meso-2,6-diaminopimeloyl-D-alanyl-D-alanine. UDP-N-acetylmuramoyl-L-alanyl-D-glutamyl-6-carboxy-L-lysyl-D-alanyl-D-alanine + di-trans,poly-cis-Undecaprenyl phosphate <=> UMP + Undecaprenyl-diphospho-N-acetylmuramoyl-L-alanyl-D-glutamyl-meso-2,6-diaminopimeloyl-D-alanyl-D-alanine (R05630, EC 2.7.8.13). Catalysed by phospho-N-acetylmuramoyl-pentapeptide-transferase: Tchl_0865.
- Undecaprenyl-diphospho-N-acetylmuramoyl-L-alanyl-D-glutamyl-meso-2,6-diaminopimeloyl-D-alanyl-D-alanine <=> Undecaprenyl-diphospho-N-acetylmuramoyl-(N-acetylglucosamine)-L-alanyl-D-glutamyl-meso-2,6-diaminopimeloyl-D-alanyl-D-alanine. Undecaprenyl-diphospho-N-acetylmuramoyl-L-alanyl-D-glutamyl-meso-2,6-diaminopimeloyl-D-alanyl-D-alanine + UDP-N-acetyl-alpha-D-glucosamine <=> Undecaprenyl-diphospho-N-acetylmuramoyl-(N-acetylglucosamine)-L-alanyl-D-glutamyl-meso-2,6-diaminopimeloyl-D-alanyl-D-alanine + UDP (R05032, EC 2.4.1.227). Catalysed by UDP-N-acetylglucosamine--N-acetylmuramyl-(pentapeptide) pyrophosphoryl-undecaprenol N-acetylglucosamine transferase: Tchl_0868.
- O-Succinyl-L-homoserine <=> L-Homocysteine. O-Succinyl-L-homoserine + Hydrogen sulfide <=> L-Homocysteine + Succinate (R01288, EC 2.5.1.-). Catalysed by O-succinylhomoserine sulfhydrylase: Tchl_3349.
- Indolepyruvate <=> Indole-3-acetaldehyde. Indolepyruvate <=> Indole-3-acetaldehyde + CO2 (R01974, EC 4.1.1.74). Catalysed by indolepyruvate decarboxylase: Tchl_0074.
- Phenylacetyl-CoA <=> Phenylglyoxylyl-CoA. Phenylacetyl-CoA + H2O + 2 Quinone <=> Phenylglyoxylyl-CoA + 2 Hydroquinone (R07222, EC 1.17.5.1). Catalysed by phenylacetyl-CoA:acceptor oxidoreductase accessory protein: Tchl_0105; phenylacetyl-CoA:acceptor oxidoreductase: Tchl_0104, Tchl_0789, Tchl_2139; phenylacetyl-CoA:acceptor oxidoreductase 27-kDa subunit: Tchl_0103, Tchl_2138; phenylacetyl-CoA:acceptor oxidoreductase 26-kDa subunit: Tchl_0102, Tchl_2137.
- Phenylglyoxylyl-CoA <=> alpha-Oxo-benzeneacetic acid. Phenylglyoxylyl-CoA + H2O <=> alpha-Oxo-benzeneacetic acid + CoA (R07294, EC 3.1.2.25). Catalysed by phenylacetyl-CoA:acceptor oxidoreductase accessory protein: Tchl_0105; phenylacetyl-CoA:acceptor oxidoreductase: Tchl_0104, Tchl_0789, Tchl_2139; phenylacetyl-CoA:acceptor oxidoreductase 27-kDa subunit: Tchl_0103, Tchl_2138; phenylacetyl-CoA:acceptor oxidoreductase 26-kDa subunit: Tchl_0102, Tchl_2137.
- alpha-Oxo-benzeneacetic acid <=> Benzoyl-CoA. alpha-Oxo-benzeneacetic acid + CoA + NAD+ <=> Benzoyl-CoA + CO2 + NADH + H+ (R02450, EC 1.2.1.58). Catalysed by phenylglyoxylate dehydrogenase alpha subunit: Tchl_2134; phenylglyoxylate dehydrogenase beta subunit: Tchl_2132; phenylglyoxylate dehydrogenase gamma subunit: Tchl_2136; phenylglyoxylate dehydrogenase delta subunit: Tchl_2135; phenylglyoxylate dehydrogenase epsilon subunit: Tchl_2133.
- Benzoyl-CoA <=> Benzoate. ATP + Benzoate + CoA <=> AMP + Diphosphate + Benzoyl-CoA (R01422, EC 6.2.1.25). Catalysed by benzoate-CoA ligase: Tchl_1101, Tchl_1107.
- Benzoyl-CoA <=> 4-Hydroxybenzoyl-CoA. 4-Hydroxybenzoyl-CoA + Reduced ferredoxin <=> Benzoyl-CoA + Oxidized ferredoxin + H2O (R05316, EC 1.1.7.1). Catalysed by 4-hydroxybenzoyl-CoA reductase subunit gamma: Tchl_2359; 4-hydroxybenzoyl-CoA reductase subunit alpha: Tchl_2358; 4-hydroxybenzoyl-CoA reductase subunit beta: Tchl_2357.
- 4-Hydroxybenzoyl-CoA <=> 4-Hydroxybenzoate. ATP + 4-Hydroxybenzoate + CoA <=> AMP + Diphosphate + 4-Hydroxybenzoyl-CoA (R01300, EC 6.2.1.27). Catalysed by 3-hydroxybenzoate/4-hydroxybenzoate---CoA ligase: Tchl_2972.
- 4-Hydroxybenzoyl-CoA <=> 4-Hydroxybenzoate. 4-Hydroxybenzoyl-CoA + H2O <=> 4-Hydroxybenzoate + CoA (R01301, EC 3.1.2.23). Catalysed by 4-hydroxybenzoyl-CoA thioesterase: Tchl_0786, Tchl_2975.
- Phenylacetyl-CoA <=> Phenylacetic acid. Phenylacetyl-CoA + H2O <=> Phenylacetic acid + CoA (R09840, EC 3.1.2.-). Catalysed by acyl-CoA thioesterase: Tchl_2099.
- 3-Hydroxyanthranilate <=> Cinnavalininate. 2 3-Hydroxyanthranilate + 4 Oxygen <=> Cinnavalininate + 2 Superoxide + 2 Hydrogen peroxide + 2 H+ (R02670, EC 1.11.1.21). Catalysed by catalase-peroxidase: Tchl_0026.
- Nicotinate D-ribonucleotide <=> Nicotinate. Nicotinate D-ribonucleotide + Diphosphate + ADP + Orthophosphate <=> Nicotinate + 5-Phospho-alpha-D-ribose 1-diphosphate + ATP + H2O + H+ (R01724, EC 6.3.4.21). Catalysed by nicotinate phosphoribosyltransferase: Tchl_1002.
- Nicotinate <=> Nicotinamide. Nicotinamide + H2O <=> Nicotinate + Ammonia (R01268, EC 3.5.1.19). Catalysed by nicotinamidase/pyrazinamidase: Tchl_1003.
- Nicotinate D-ribonucleotide <=> Deamino-NAD+. Deamino-NAD+ + H2O <=> AMP + Nicotinate D-ribonucleotide (R03004, EC 3.6.1.22). Catalysed by NAD+ diphosphatase: Tchl_2464.
- Nicotinate D-ribonucleotide <=> Nicotinate D-ribonucleoside. Nicotinate D-ribonucleotide + H2O <=> Nicotinate D-ribonucleoside + Orthophosphate (R03346, EC 3.1.3.5). Catalysed by 5'/3'-nucleotidase: Tchl_2073.
- NAD+ <=> NADP+. ATP + NAD+ <=> ADP + NADP+ (R00104, EC 2.7.1.23). Catalysed by NAD+ kinase: Tchl_2959.
- NAD+ <=> Nicotinamide. NAD+ + Histone N6-acetyl-L-lysine + H2O <=> Nicotinamide + Histone-L-lysine + O-Acetyl-ADP-ribose + H+ (R10633, EC 2.3.1.286). Catalysed by NAD-dependent protein deacetylase/lipoamidase: Tchl_1512.
- NAD+ <=> Nicotinamide. NAD+ + Protein N6-acetyl-L-lysine + H2O <=> Nicotinamide + Protein lysine + O-Acetyl-ADP-ribose + H+ (R10634, EC 2.3.1.286). Catalysed by NAD-dependent protein deacetylase/lipoamidase: Tchl_1512.
- NAD+ <=> NADP+. NADPH + NAD+ + H+ <=> NADP+ + NADH + H+ (R13176, EC 7.1.1.1). Catalysed by proton-translocating NAD(P)+ transhydrogenase subunit alpha: Tchl_1419, Tchl_1420, Tchl_1871, Tchl_1872; proton-translocating NAD(P)+ transhydrogenase subunit beta: Tchl_1421, Tchl_1873.
- dGDP <=> dGTP. dGTP + Pyruvate <=> dGDP + Phosphoenolpyruvate (R01858, EC 2.7.1.40). Catalysed by pyruvate kinase: Tchl_3347.
- dGDP <=> dGMP. ATP + dGMP <=> ADP + dGDP (R02090, EC 2.7.4.8). Catalysed by guanylate kinase: Tchl_0241.
- Links Enzyme N6-(lipoyl)lysine + 4-Methyl-2-oxopentanoate and [Dihydrolipoyllysine-residue (2-methylpropanoyl)transferase] S-(3-methylbutanoyl)dihydrolipoyllysine. 4-Methyl-2-oxopentanoate + Enzyme N6-(lipoyl)lysine <=> [Dihydrolipoyllysine-residue (2-methylpropanoyl)transferase] S-(3-methylbutanoyl)dihydrolipoyllysine + CO2 (R01702, EC 1.2.4.4). Catalysed by 2-oxoisovalerate dehydrogenase E1 component subunit alpha: Tchl_2255; 2-oxoisovalerate dehydrogenase E1 component subunit beta: Tchl_2254; 2-oxoisovalerate dehydrogenase E1 component: Tchl_1479.
- L-Alanine <=> Pyruvate. L-Alanine + NAD+ + H2O <=> Pyruvate + Ammonia + NADH + H+ (R00396, EC 1.4.1.1). Catalysed by alanine dehydrogenase: Tchl_3037.
- L-Alanine <=> D-Alanine (R00401, EC 5.1.1.1). Catalysed by alanine racemase: Tchl_0258.
- Formate <=> CO2. Formate + NAD+ <=> H+ + CO2 + NADH (R00519, EC 1.17.1.9). Catalysed by formate dehydrogenase major subunit: Tchl_0487, Tchl_3397; formate dehydrogenase iron-sulfur subunit: Tchl_0488; formate dehydrogenase subunit gamma: Tchl_0490; formate dehydrogenase beta subunit: Tchl_3398.
- D-Arginine <=> 5-Guanidino-2-oxopentanoate. D-Arginine + 2-Oxo acid <=> 5-Guanidino-2-oxopentanoate + D-Amino acid (R02924, EC 2.6.1.21). Catalysed by D-alanine transaminase: Tchl_0151.
- Indole <=> L-Tryptophan. L-Serine + Indole <=> L-Tryptophan + H2O (R00674, EC 4.2.1.20). Catalysed by tryptophan synthase alpha chain: Tchl_3355; tryptophan synthase beta chain: Tchl_3356; tryptophan synthase beta chain: Tchl_0541.
- O-Phospho-L-serine <=> L-Cysteine. O-Phospho-L-serine + Hydrogen sulfide <=> L-Cysteine + Orthophosphate (R07274, EC 2.5.1.47). Catalysed by cysteine synthase: Tchl_1337.
- Thymine <=> Thymidine. Thymidine + Orthophosphate <=> Thymine + 2-Deoxy-D-ribose 1-phosphate (R01570, EC 2.4.2.2, 2.4.2.4). Catalysed by thymidine phosphorylase: Tchl_0689; purine/pyrimidine-nucleoside phosphorylase: Tchl_2523.
- dTTP <=> dTMP. dTTP + H2O <=> dTMP + Diphosphate (R11323, EC 3.6.1.-). Catalysed by nucleoside triphosphate pyrophosphatase: Tchl_1269.
- Thymidine <=> dTMP. dTMP + H2O <=> Thymidine + Orthophosphate (R01569, EC 3.1.3.5). Catalysed by 5'/3'-nucleotidase: Tchl_2073.
- 7,8-Diaminononanoate <=> 8-Amino-7-(carboxyamino)nonanoate. 7,8-Diaminononanoate + CO2 <=> 8-Amino-7-(carboxyamino)nonanoate (R12933, EC 6.3.3.3). Catalysed by dethiobiotin synthetase: Tchl_2756.
- Pimeloyl-CoA <=> 6-Carboxyhex-2-enoyl-CoA. Pimeloyl-CoA + NAD+ <=> 6-Carboxyhex-2-enoyl-CoA + NADH + H+ (R05311, EC 1.3.1.62). Catalysed by pimeloyl-CoA dehydrogenase large subunit: Tchl_0108; pimeloyl-CoA dehydrogenase small subunit: Tchl_0109.
- 3-Hydroxypimeloyl-CoA <=> 3-Oxopimeloyl-CoA. 3-Hydroxypimeloyl-CoA + NAD+ <=> 3-Oxopimeloyl-CoA + NADH + H+ (R05305, EC 1.1.1.35). Catalysed by 3-hydroxyacyl-CoA dehydrogenase: Tchl_0710.
- 3-Oxopimeloyl-CoA <=> Glutaryl-CoA. 3-Oxopimeloyl-CoA + CoA <=> Glutaryl-CoA + Acetyl-CoA (R05586, EC 2.3.1.16). Catalysed by acetyl-CoA acyltransferase: Tchl_0711, Tchl_1911.
- Biotin <=> Biotinyl-5'-AMP. ATP + Biotin <=> Diphosphate + Biotinyl-5'-AMP (R01074, EC 6.3.4.15). Catalysed by BirA family transcriptional regulator, biotin operon repressor / biotin---[acetyl-CoA-carboxylase] ligase: Tchl_0543.
- Biotinyl-5'-AMP <=> Holo-[carboxylase]. Biotinyl-5'-AMP + Apo-[carboxylase] <=> AMP + Holo-[carboxylase] (R05145, EC 6.3.4.15). Catalysed by BirA family transcriptional regulator, biotin operon repressor / biotin---[acetyl-CoA-carboxylase] ligase: Tchl_0543.
- HCO3- <=> CO2. HCO3- + H+ <=> CO2 + H2O (R10092, EC 4.2.1.1). Catalysed by carbonic anhydrase: Tchl_3441.
- S-Adenosyl-L-homocysteine <=> S-Inosyl-L-homocysteine. S-Adenosyl-L-homocysteine + H2O <=> S-Inosyl-L-homocysteine + Ammonia (R00193, EC 3.5.4.28). Catalysed by 5-methylthioadenosine/S-adenosylhomocysteine deaminase: Tchl_2963.
- 7,8-Dihydrobiopterin <=> Biopterin. 7,8-Dihydrobiopterin + NADP+ <=> Biopterin + NADPH + H+ (R12644, EC 1.5.1.33). Catalysed by pteridine reductase: Tchl_1517.
- Tetrahydrobiopterin <=> Biopterin. Tetrahydrobiopterin + 2 NADP+ <=> Biopterin + 2 NADPH + 2 H+ (R01812, EC 1.5.1.33). Catalysed by pteridine reductase: Tchl_1517.
- Tetrahydrobiopterin <=> 7,8-Dihydrobiopterin. Tetrahydrobiopterin + NADP+ <=> 7,8-Dihydrobiopterin + NADPH + H+ (R11765, EC 1.5.1.3, 1.5.1.33). Catalysed by dihydrofolate reductase: Tchl_1845; pteridine reductase: Tchl_1517.
- O-Acetyl-L-serine <=> S-Sulfo-L-cysteine. O-Acetyl-L-serine + Thiosulfate <=> S-Sulfo-L-cysteine + Acetate (R03132, EC 2.5.1.144). Catalysed by S-sulfo-L-cysteine synthase (O-acetyl-L-serine-dependent): Tchl_2057.
- Reduced FMN <=> Dimethylbenzimidazole. Reduced FMN + Oxygen <=> Dimethylbenzimidazole + D-Erythrose 4-phosphate + H2O (R09083, EC 1.13.11.79). Catalysed by 5,6-dimethylbenzimidazole synthase: Tchl_0969.
- Reduced FMN <=> Prenylated FMNH2. Dimethylallyl phosphate + Reduced FMN <=> Prenylated FMNH2 + Orthophosphate (R11225, EC 2.5.1.129). Catalysed by flavin prenyltransferase: Tchl_1913, Tchl_3081, Tchl_3089.
- 2-Hydroxy-5-carboxymethylmuconate semialdehyde <=> 5-Carboxymethyl-2-hydroxymuconate. 2-Hydroxy-5-carboxymethylmuconate semialdehyde + NADP+ + H2O <=> 5-Carboxymethyl-2-hydroxymuconate + NADPH + H+ (R04419, EC 1.1.1.312). Catalysed by 2-hydroxy-4-carboxymuconate semialdehyde hemiacetal dehydrogenase: Tchl_1063.
- Methylamine <=> Formaldehyde. Methylamine + H2O + 2 Amicyanin <=> Formaldehyde + Ammonia + 2 Reduced amicyanin + 2 H+ (R00606, EC 1.4.9.1). Catalysed by quinohemoprotein amine dehydrogenase: Tchl_2123.
- S-(Hydroxymethyl)glutathione <=> S-Formylglutathione. S-(Hydroxymethyl)glutathione + NAD+ <=> S-Formylglutathione + NADH + H+ (R06983, EC 1.1.1.284). Catalysed by S-(hydroxymethyl)glutathione dehydrogenase / alcohol dehydrogenase: Tchl_0785.
- Molybdoenzyme molybdenum cofactor <=> Guanylyl molybdenum cofactor. Molybdoenzyme molybdenum cofactor + GTP <=> Guanylyl molybdenum cofactor + Diphosphate (R11581, EC 2.7.7.77). Catalysed by molybdenum cofactor guanylyltransferase: Tchl_0480.
- Molybdoenzyme molybdenum cofactor <=> Cytidylyl molybdenum cofactor. Molybdoenzyme molybdenum cofactor + CTP <=> Cytidylyl molybdenum cofactor + Diphosphate (R11582, EC 2.7.7.76). Catalysed by molybdenum cofactor cytidylyltransferase: Tchl_1898.
- 5-Oxoproline <=> L-Glutamate. ATP + 5-Oxoproline + 2 H2O <=> ADP + Orthophosphate + L-Glutamate (R00251, EC 3.5.2.9). Catalysed by 5-oxoprolinase (ATP-hydrolysing) subunit A: Tchl_2256; 5-oxoprolinase (ATP-hydrolysing) subunit C: Tchl_2257.
- Propanoate <=> Propanoyl-CoA. ATP + Propanoate + CoA <=> ADP + Orthophosphate + Propanoyl-CoA (R00920, EC 6.2.1.13). Catalysed by acetate---CoA ligase (ADP-forming): Tchl_1444, Tchl_2130.
- Propanoate <=> Propanoyl-CoA. ATP + Propanoate + CoA <=> AMP + Diphosphate + Propanoyl-CoA (R00925, EC 6.2.1.1, 6.2.1.17). Catalysed by acetyl-CoA synthetase: Tchl_1007, Tchl_2541; propionyl-CoA synthetase: Tchl_1860.
